A KEGG organism pathway
Organism: Iodobacter fluviatilis (Prokaryotes > Bacteria > Betaproteobacteria > Iodobacter)
Derived from the reference map by orthology, which does not show that the pathway is active here.
Only part of this genome's gene assignments is listed here.

Reactions
3'-Phosphoadenylyl sulfate => Sulfite. Thioredoxin + 3'-Phosphoadenylyl sulfate <=> Thioredoxin disulfide + Sulfite + Adenosine 3',5'-bisphosphate (R02021, EC 1.8.4.8). Catalysed by phosphoadenosine phosphosulfate reductase: C1H71_03825.

Name of this pathway: Sulfur cycle - Iodobacter fluviatilis
KEGG pathway ifl01320
Class: Pathway map

Sulfur is one of the six most common chemical elements CHNOPS that constitute living organisms. This map shows a biogeochemical cycle of sulfur compounds and how different microorganisms are responsible for chemical transformations under different environments including atmospheric, hydrospheric and lithospheric environments. Details of chemical reactions and responsible enzymes are shown in map00920 for Sulfur metabolism. Here chemical transformations are represented by KEGG modules, including sulfur reduction from elemental sulfur to hydrogen sulfide by sulfur-reducing bacteria and archaea, sulfide oxidation from hydrogen sulfide to elemental sulfur by sulfur-oxidizing phototrophs, sulfur oxidataion from thiosulfate to sulfate by sulfur-oxidizing chemotrophs, dissimilatory sulfate reduction by sulfate-reducing bacteria and archaea, and assimilatory sulfate reduction by both prokaryotes and eukaryotes excluding animals.

Modules complete in this genome
Cysteine biosynthesis, serine => cysteine (M00021)
